A KEGG organism pathway
Organism: Roseovarius sp. THAF27 (Prokaryotes > Bacteria > Alphaproteobacteria > Roseovarius)
Projected from a reference pathway through KEGG orthologs, so not all of it need apply to this organism.

Interactions and regulation (reference wiring, genes placed by orthology):
- crp induces expression of zur.

Genes:
- ribA1 (FIU89_07505): GTP cyclohydrolase II [K01497; EC 3.5.4.25]
- ribA2 (FIU89_12695): GTP cyclohydrolase II [K01497; EC 3.5.4.25]
- aroH (FIU89_10090): 3-deoxy-7-phosphoheptulonate synthase [K01626; EC 2.5.1.54]
- trpE (FIU89_08790): anthranilate synthase component I [K01657; EC 4.1.3.27]
- trpG (FIU89_08770): anthranilate synthase component II [K01658; EC 4.1.3.27]
- FIU89_01130: Long-chain-fatty-acid--CoA ligase FadD15 [K01897; EC 6.2.1.3]
- cysA (FIU89_01135): branched-chain amino acid transport system ATP-binding protein [K01995]
- lptB1 (FIU89_02110): branched-chain amino acid transport system ATP-binding protein [K01995]
- lptB3 (FIU89_03540): branched-chain amino acid transport system ATP-binding protein [K01995]
- lptB4 (FIU89_07255): branched-chain amino acid transport system ATP-binding protein [K01995]
- cbiO (FIU89_14830): branched-chain amino acid transport system ATP-binding protein [K01995]
- lptB6 (FIU89_19785): branched-chain amino acid transport system ATP-binding protein [K01995]
- livF1 (FIU89_01170): branched-chain amino acid transport system ATP-binding protein [K01996]
- livF2 (FIU89_02115): branched-chain amino acid transport system ATP-binding protein [K01996]
- livF3 (FIU89_03545): branched-chain amino acid transport system ATP-binding protein [K01996]
- livF4 (FIU89_07250): branched-chain amino acid transport system ATP-binding protein [K01996]
- livF6 (FIU89_14825): branched-chain amino acid transport system ATP-binding protein [K01996]
- livF8 (FIU89_19780): branched-chain amino acid transport system ATP-binding protein [K01996]
- livH1 (FIU89_01140): branched-chain amino acid transport system permease protein [K01997]
- livH2 (FIU89_02100): branched-chain amino acid transport system permease protein [K01997]
- livH4 (FIU89_03550): branched-chain amino acid transport system permease protein [K01997]
- livH5 (FIU89_07265): branched-chain amino acid transport system permease protein [K01997]
- livH7 (FIU89_14840): branched-chain amino acid transport system permease protein [K01997]
- livH9 (FIU89_19795): branched-chain amino acid transport system permease protein [K01997]
- FIU89_01160: leucine/isoleucine/valine transporter permease subunit [K01998]
- amiC2 (FIU89_17175): Aliphatic amidase expression-regulating protein [K01999]
- amiC4 (FIU89_19800): Aliphatic amidase expression-regulating protein [K01999]
- ddpD (FIU89_05015): peptide/nickel transport system ATP-binding protein [K02031]
- gsiA2 (FIU89_05320): peptide/nickel transport system ATP-binding protein [K02031, K02032]
- gsiA3 (FIU89_08250): peptide/nickel transport system ATP-binding protein [K02031]
- oppD1 (FIU89_14990): peptide/nickel transport system ATP-binding protein [K02031]
- gsiA4 (FIU89_16100): peptide/nickel transport system ATP-binding protein [K02031, K02032]
- oppD2 (FIU89_16210): peptide/nickel transport system ATP-binding protein [K02031]
- gsiA5 (FIU89_20720): peptide/nickel transport system ATP-binding protein [K02031, K02032]
- oppF1 (FIU89_05020): peptide/nickel transport system ATP-binding protein [K02032]
- gsiC1 (FIU89_05005): peptide/nickel transport system permease protein [K02033]
- gsiC2 (FIU89_05310): peptide/nickel transport system permease protein [K02033]
- dppB (FIU89_08270): peptide/nickel transport system permease protein [K02033]
- gsiC3 (FIU89_14975): peptide/nickel transport system permease protein [K02033]
- gsiC4 (FIU89_16110): peptide/nickel transport system permease protein [K02033]
- gsiC5 (FIU89_16200): peptide/nickel transport system permease protein [K02033]
- gsiC6 (FIU89_20730): peptide/nickel transport system permease protein [K02033]
- ddpC1 (FIU89_05010): peptide/nickel transport system permease protein [K02034]
- gsiD1 (FIU89_05315): peptide/nickel transport system permease protein [K02034]
- oppC1 (FIU89_08265): peptide/nickel transport system permease protein [K02034]
- gsiD2 (FIU89_14980): peptide/nickel transport system permease protein [K02034]
- ddpC2 (FIU89_16105): peptide/nickel transport system permease protein [K02034]
- oppC2 (FIU89_16205): peptide/nickel transport system permease protein [K02034]
- dppC (FIU89_20725): peptide/nickel transport system permease protein [K02034]
- dppA1 (FIU89_01445): peptide/nickel transport system substrate-binding protein [K02035]
- dppA2 (FIU89_04865): peptide/nickel transport system substrate-binding protein [K02035]
- ddpA1 (FIU89_05000): peptide/nickel transport system substrate-binding protein [K02035]
- dppA3 (FIU89_05305): peptide/nickel transport system substrate-binding protein [K02035]
- dppA4 (FIU89_06965): peptide/nickel transport system substrate-binding protein [K02035]
- appA1 (FIU89_08275): peptide/nickel transport system substrate-binding protein [K02035]
- dppE1 (FIU89_09680): peptide/nickel transport system substrate-binding protein [K02035]
- ddpA2 (FIU89_10100): peptide/nickel transport system substrate-binding protein [K02035]
- dppE2 (FIU89_10935): peptide/nickel transport system substrate-binding protein [K02035]
- dppA5 (FIU89_14970): peptide/nickel transport system substrate-binding protein [K02035]
- ddpA3 (FIU89_15275): peptide/nickel transport system substrate-binding protein [K02035]
- dppA6 (FIU89_16115): peptide/nickel transport system substrate-binding protein [K02035]
- hbpA (FIU89_16195): peptide/nickel transport system substrate-binding protein [K02035]
- appA2 (FIU89_20735): peptide/nickel transport system substrate-binding protein [K02035]
- potA8 (FIU89_20090): putative spermidine/putrescine transport system ATP-binding protein [K02052]
- ydcV7 (FIU89_20075): putative spermidine/putrescine transport system permease protein [K02053]
- potB5 (FIU89_20080): putative spermidine/putrescine transport system permease protein [K02054]
- FIU89_20085: hypothetical protein [K02055]
- secB (FIU89_20350): preprotein translocase subunit SecB [K03071]
- ffh (FIU89_01265): signal recognition particle subunit SRP54 [K03106; EC 3.6.5.4]
- ftsY (FIU89_06780): fused signal recognition particle receptor [K03110]
- yidC (FIU89_19320): YidC/Oxa1 family membrane protein insertase [K03217]
- hfq (FIU89_10235): host factor-I protein [K03666]
- zur (FIU89_07525): Fur family transcriptional regulator, zinc uptake regulator [K09823]
- crp (FIU89_05225): CRP/FNR family transcriptional regulator, cyclic AMP receptor protein [K10914]
- ribD2 (FIU89_14540): diaminohydroxyphosphoribosylaminopyrimidine deaminase / 5-amino-6-(5-phosphoribosylamino)uracil reductase [K11752; EC 3.5.4.26, 1.1.1.193]
- lasI (FIU89_18765): acyl homoserine lactone synthase [K20249; EC 2.3.1.184]

This pathway is Quorum sensing - Roseovarius sp. THAF27.
KEGG pathway roh02024
Class: Cellular Processes > Cellular community - prokaryotes
